SRR9206004.asm1 (Gibbons-Lab/2021_microbiome_course_data): Nicotinate and nicotinamide metabolism
Organism: an organism or community that the file does not name
3 reactions and 2 genes.
The model file names no subsystems; reactions are grouped by the subsystem or pathway that their identifiers have in BiGG, VMH, KEGG or MetaCyc, so a group may be only a fragment of its pathway.

- L-Aspartate + NAD+ -> 2 H+ + Iminoaspartate + NADH in the cytosol. L-aspartate oxidase (EC 1.4.1.21), encoded by k141_7_72.
- L-Aspartate + NADP+ -> 2 H+ + Iminoaspartate + NADPH in the cytosol. L-aspartate oxidase (EC 1.4.1.21), encoded by k141_7_72.
- H+ + Nicotinate + 5-Phospho-alpha-D-ribose 1-diphosphate <-> Nicotinate D-ribonucleotide + Diphosphate in the cytosol. NAPRTase (rev) (EC 2.4.2.11), encoded by k141_21_62.

Genes: k141_7_72, k141_21_62